Pseudomonas_E_qingdaonensis_S29_bc29__testmultiplegenomes.RAST.fbamodel (TheMEMOLab/SalmonMicrobialGenomeAtlas_SMGA): Reactions with no subsystem (part 3 of 4)
Organism: an organism or community that the file does not name
376 reactions and 331 genes.

196. Gly-Try aminopeptidase (rxn12847_c0), EC 3.4.11.2
   H2O + Gly-Tyr <=> Glycine + L-Tyrosine  (cytosol_0)
   Genes: (Pseudomonas_E_qingdaonensis_S29_bc29__testmultiplegenomes.RAST.CDS.3305 or Pseudomonas_E_qingdaonensis_S29_bc29__testmultiplegenomes.RAST.CDS.219) or (Pseudomonas_E_qingdaonensis_S29_bc29__testmultiplegenomes.RAST.CDS.500 or Pseudomonas_E_qingdaonensis_S29_bc29__testmultiplegenomes.RAST.CDS.501) or Pseudomonas_E_qingdaonensis_S29_bc29__testmultiplegenomes.RAST.CDS.3501

197. aminopeptidase (rxn12646_c0), EC 3.4.13.18
   H2O + Gly-Gln <=> Glycine + L-Glutamine  (cytosol_0)
   Genes: (Pseudomonas_E_qingdaonensis_S29_bc29__testmultiplegenomes.RAST.CDS.3305 or Pseudomonas_E_qingdaonensis_S29_bc29__testmultiplegenomes.RAST.CDS.219) or (Pseudomonas_E_qingdaonensis_S29_bc29__testmultiplegenomes.RAST.CDS.501 or Pseudomonas_E_qingdaonensis_S29_bc29__testmultiplegenomes.RAST.CDS.500) or Pseudomonas_E_qingdaonensis_S29_bc29__testmultiplegenomes.RAST.CDS.3501

198. Gly-Cys aminopeptidase (rxn12844_c0), EC 3.4.11.2
   H2O + Gly-Cys <=> Glycine + L-Cysteine  (cytosol_0)
   Genes: (Pseudomonas_E_qingdaonensis_S29_bc29__testmultiplegenomes.RAST.CDS.3305 or Pseudomonas_E_qingdaonensis_S29_bc29__testmultiplegenomes.RAST.CDS.219) or (Pseudomonas_E_qingdaonensis_S29_bc29__testmultiplegenomes.RAST.CDS.500 or Pseudomonas_E_qingdaonensis_S29_bc29__testmultiplegenomes.RAST.CDS.501) or Pseudomonas_E_qingdaonensis_S29_bc29__testmultiplegenomes.RAST.CDS.3501

199. methionyl aminopeptidase (rxn12634_c0)
   H2O + gly-glu-L <=> L-Glutamate + Glycine  (cytosol_0)
   Genes: (Pseudomonas_E_qingdaonensis_S29_bc29__testmultiplegenomes.RAST.CDS.3305 or Pseudomonas_E_qingdaonensis_S29_bc29__testmultiplegenomes.RAST.CDS.219) or (Pseudomonas_E_qingdaonensis_S29_bc29__testmultiplegenomes.RAST.CDS.501 or Pseudomonas_E_qingdaonensis_S29_bc29__testmultiplegenomes.RAST.CDS.500) or Pseudomonas_E_qingdaonensis_S29_bc29__testmultiplegenomes.RAST.CDS.3501

200. 10-Formyltetrahydrofolate:L-glutamate ligase (ADP-forming) (rxn01210_c0), EC 6.3.2.12, 6.3.2.17
   ATP + L-Glutamate + 10-Formyltetrahydrofolate => ADP + Phosphate + H+ + 10-Formyl-THF-L-glutamate  (cytosol_0)
   Genes: Pseudomonas_E_qingdaonensis_S29_bc29__testmultiplegenomes.RAST.CDS.460 and Pseudomonas_E_qingdaonensis_S29_bc29__testmultiplegenomes.RAST.CDS.460

201. methionyl aminopeptidase (rxn12640_c0)
   H2O + ala-L-glu-L <=> L-Glutamate + L-Alanine  (cytosol_0)
   Genes: (Pseudomonas_E_qingdaonensis_S29_bc29__testmultiplegenomes.RAST.CDS.219 or Pseudomonas_E_qingdaonensis_S29_bc29__testmultiplegenomes.RAST.CDS.3305) or (Pseudomonas_E_qingdaonensis_S29_bc29__testmultiplegenomes.RAST.CDS.501 or Pseudomonas_E_qingdaonensis_S29_bc29__testmultiplegenomes.RAST.CDS.500) or Pseudomonas_E_qingdaonensis_S29_bc29__testmultiplegenomes.RAST.CDS.3501

202. gamma glutamyltranspeptidase family protein (rxn02792_c0), EC 2.3.2.2
   L-Glutamate + H+ + L-3-Cyanoalanine => H2O + CO2 + gamma-Glutamyl-3-aminopropiononitrile  (cytosol_0)
   Genes: Pseudomonas_E_qingdaonensis_S29_bc29__testmultiplegenomes.RAST.CDS.1006 or Pseudomonas_E_qingdaonensis_S29_bc29__testmultiplegenomes.RAST.CDS.3986

203. methionyl aminopeptidase (rxn12644_c0)
   H2O + ala-L-Thr-L <=> L-Alanine + L-Threonine  (cytosol_0)
   Genes: (Pseudomonas_E_qingdaonensis_S29_bc29__testmultiplegenomes.RAST.CDS.3305 or Pseudomonas_E_qingdaonensis_S29_bc29__testmultiplegenomes.RAST.CDS.219) or (Pseudomonas_E_qingdaonensis_S29_bc29__testmultiplegenomes.RAST.CDS.501 or Pseudomonas_E_qingdaonensis_S29_bc29__testmultiplegenomes.RAST.CDS.500) or Pseudomonas_E_qingdaonensis_S29_bc29__testmultiplegenomes.RAST.CDS.3501

204. aminopeptidase (rxn12639_c0), EC 3.4.13.18
   H2O + Ala-Gln <=> L-Alanine + L-Glutamine  (cytosol_0)
   Genes: (Pseudomonas_E_qingdaonensis_S29_bc29__testmultiplegenomes.RAST.CDS.219 or Pseudomonas_E_qingdaonensis_S29_bc29__testmultiplegenomes.RAST.CDS.3305) or (Pseudomonas_E_qingdaonensis_S29_bc29__testmultiplegenomes.RAST.CDS.501 or Pseudomonas_E_qingdaonensis_S29_bc29__testmultiplegenomes.RAST.CDS.500) or Pseudomonas_E_qingdaonensis_S29_bc29__testmultiplegenomes.RAST.CDS.3501

205. aminopeptidase (rxn12633_c0), EC 3.4.13.18
   H2O + ala-L-asp-L <=> L-Alanine + L-Aspartate  (cytosol_0)
   Genes: (Pseudomonas_E_qingdaonensis_S29_bc29__testmultiplegenomes.RAST.CDS.219 or Pseudomonas_E_qingdaonensis_S29_bc29__testmultiplegenomes.RAST.CDS.3305) or (Pseudomonas_E_qingdaonensis_S29_bc29__testmultiplegenomes.RAST.CDS.500 or Pseudomonas_E_qingdaonensis_S29_bc29__testmultiplegenomes.RAST.CDS.501) or Pseudomonas_E_qingdaonensis_S29_bc29__testmultiplegenomes.RAST.CDS.3501

206. aminopeptidase (rxn12642_c0), EC 3.4.13.18
   H2O + Ala-His <=> L-Alanine + L-Histidine  (cytosol_0)
   Genes: (Pseudomonas_E_qingdaonensis_S29_bc29__testmultiplegenomes.RAST.CDS.3305 or Pseudomonas_E_qingdaonensis_S29_bc29__testmultiplegenomes.RAST.CDS.219) or (Pseudomonas_E_qingdaonensis_S29_bc29__testmultiplegenomes.RAST.CDS.501 or Pseudomonas_E_qingdaonensis_S29_bc29__testmultiplegenomes.RAST.CDS.500) or Pseudomonas_E_qingdaonensis_S29_bc29__testmultiplegenomes.RAST.CDS.3501

207. methionyl aminopeptidase (rxn12636_c0)
   H2O + H+ + met-L-ala-L <=> L-Alanine + L-Methionine  (cytosol_0)
   Genes: (Pseudomonas_E_qingdaonensis_S29_bc29__testmultiplegenomes.RAST.CDS.3305 or Pseudomonas_E_qingdaonensis_S29_bc29__testmultiplegenomes.RAST.CDS.219) or (Pseudomonas_E_qingdaonensis_S29_bc29__testmultiplegenomes.RAST.CDS.500 or Pseudomonas_E_qingdaonensis_S29_bc29__testmultiplegenomes.RAST.CDS.501) or Pseudomonas_E_qingdaonensis_S29_bc29__testmultiplegenomes.RAST.CDS.3501

208. L methionine thioredoxin disulfide S oxidoreductase L methionine R S oxide forming (rxn07439_c0), EC 1.8.4.14
   H2O + L-Methionine + trdox <=> trdrd + L-Methionine (R)-S-oxide  (cytosol_0)
   Genes: Pseudomonas_E_qingdaonensis_S29_bc29__testmultiplegenomes.RAST.CDS.383

209. O3 acetyl L serine thiosulfate 2 amino 2 carboxyethyltransferase reducing L cysteine forming (rxn05733_c0), EC 2.5.1.47, 2.5.1.49
   H2S2O3 + O-Acetyl-L-serine + trdrd => Acetate + H+ + Sulfite + L-Cysteine + trdox  (cytosol_0)
   Genes: Pseudomonas_E_qingdaonensis_S29_bc29__testmultiplegenomes.RAST.CDS.3047

210. phosphoadenylyl-sulfate reductase (glutaredoxin) (rxn09069_c0), EC 1.8.4.8
   3-phosphoadenylylsulfate + glutaredoxin (reduced) <=> Adenosine 3-5-bisphosphate + H+ + Sulfite + glutaredoxin (oxidized)  (cytosol_0)
   Genes: Pseudomonas_E_qingdaonensis_S29_bc29__testmultiplegenomes.RAST.CDS.4387

211. Adenosine 3 5 bisphosphate 3 phosphohydrolase (rxn00137_c0), EC 3.1.3.7
   H2O + Adenosine 3-5-bisphosphate => Phosphate + AMP  (cytosol_0)
   Genes: Pseudomonas_E_qingdaonensis_S29_bc29__testmultiplegenomes.RAST.CDS.4470

212. ribonucleoside-diphosphate reductase (UDP) (glutaredoxin) (rxn09234_c0)
   UDP + glutaredoxin (reduced) <=> H2O + dUDP + glutaredoxin (oxidized)  (cytosol_0)
   Genes: Pseudomonas_E_qingdaonensis_S29_bc29__testmultiplegenomes.RAST.CDS.4387

213. ribonucleoside-diphosphate reductase (GDP) (glutaredoxin) (rxn09232_c0)
   GDP + glutaredoxin (reduced) <=> H2O + dGDP + glutaredoxin (oxidized)  (cytosol_0)
   Genes: Pseudomonas_E_qingdaonensis_S29_bc29__testmultiplegenomes.RAST.CDS.4387

214. peptide-methionine:thioredoxin-disulfide S-oxidoreductase (rxn07438_c0), EC 1.8.4.12
   H2O + trdox + Peptide-L-methionine <=> trdrd + Peptide-L-methionine (R)-S-oxide  (cytosol_0)
   Genes: Pseudomonas_E_qingdaonensis_S29_bc29__testmultiplegenomes.RAST.CDS.379

215. AMP sulfite thioredoxin disulfide oxidoreductaseadenosine 5 phosphosulfate forming (rxn05256_c0), EC 1.8.4.10
   APS + trdrd => AMP + H+ + Sulfite + trdox  (cytosol_0)
   Genes: Pseudomonas_E_qingdaonensis_S29_bc29__testmultiplegenomes.RAST.CDS.2502 or Pseudomonas_E_qingdaonensis_S29_bc29__testmultiplegenomes.RAST.CDS.2503

216. acetyl phosphate ammonia thioredoxin disulfide oxidoreductaseglycine forming (rxn11676_c0), EC 1.21.4.2
   NH3 + H2O + trdox + Acetylphosphate => trdrd + Glycine + Phosphate + H+  (cytosol_0)
   Genes: unknown gene

217. Gly-Leu aminopeptidase (rxn12845_c0), EC 3.4.11.2
   H2O + Gly-Leu <=> Glycine + L-Leucine  (cytosol_0)
   Genes: (Pseudomonas_E_qingdaonensis_S29_bc29__testmultiplegenomes.RAST.CDS.3305 or Pseudomonas_E_qingdaonensis_S29_bc29__testmultiplegenomes.RAST.CDS.219) or (Pseudomonas_E_qingdaonensis_S29_bc29__testmultiplegenomes.RAST.CDS.500 or Pseudomonas_E_qingdaonensis_S29_bc29__testmultiplegenomes.RAST.CDS.501) or Pseudomonas_E_qingdaonensis_S29_bc29__testmultiplegenomes.RAST.CDS.3501

218. aminopeptidase (rxn12635_c0), EC 3.4.13.18
   H2O + Gly-Met <=> Glycine + L-Methionine  (cytosol_0)
   Genes: (Pseudomonas_E_qingdaonensis_S29_bc29__testmultiplegenomes.RAST.CDS.219 or Pseudomonas_E_qingdaonensis_S29_bc29__testmultiplegenomes.RAST.CDS.3305) or (Pseudomonas_E_qingdaonensis_S29_bc29__testmultiplegenomes.RAST.CDS.500 or Pseudomonas_E_qingdaonensis_S29_bc29__testmultiplegenomes.RAST.CDS.501) or Pseudomonas_E_qingdaonensis_S29_bc29__testmultiplegenomes.RAST.CDS.3501

219. methionyl aminopeptidase (rxn12645_c0)
   H2O + gly-asn-L <=> Glycine + L-Asparagine  (cytosol_0)
   Genes: (Pseudomonas_E_qingdaonensis_S29_bc29__testmultiplegenomes.RAST.CDS.219 or Pseudomonas_E_qingdaonensis_S29_bc29__testmultiplegenomes.RAST.CDS.3305) or (Pseudomonas_E_qingdaonensis_S29_bc29__testmultiplegenomes.RAST.CDS.500 or Pseudomonas_E_qingdaonensis_S29_bc29__testmultiplegenomes.RAST.CDS.501) or Pseudomonas_E_qingdaonensis_S29_bc29__testmultiplegenomes.RAST.CDS.3501

220. hydrogen peroxide reductase (thioredoxin) (rxn09296_c0), EC 1.11.1.-
   H2O2 + trdrd => 2 H2O + trdox  (cytosol_0)
   Genes: Pseudomonas_E_qingdaonensis_S29_bc29__testmultiplegenomes.RAST.CDS.3086

221. L phenylalanine tetrahydrobiopterin oxygen oxidoreductase4 hydroxylating (rxn04989_c0), EC 1.14.16.1
   O2 + L-Phenylalanine + Tetrahydrobiopterin => L-Tyrosine + 4a-Hydroxytetrahydrobiopterin  (cytosol_0)
   Genes: Pseudomonas_E_qingdaonensis_S29_bc29__testmultiplegenomes.RAST.CDS.2936

222. 4a-hydroxytetrahydrobiopterin hydro-lyase (rxn03236_c0), EC 4.2.1.96
   4a-Hydroxytetrahydrobiopterin <=> H2O + Dihydrobiopterin  (cytosol_0)
   Genes: Pseudomonas_E_qingdaonensis_S29_bc29__testmultiplegenomes.RAST.CDS.2937

223. Sulfate adenyltransferase (rxn09240_c0)
   H2O + ATP + GTP + Sulfate => Phosphate + PPi + GDP + H+ + APS  (cytosol_0)
   Genes: Pseudomonas_E_qingdaonensis_S29_bc29__testmultiplegenomes.RAST.CDS.6012 and Pseudomonas_E_qingdaonensis_S29_bc29__testmultiplegenomes.RAST.CDS.6013

224. P1 P5 bis5 adenosylpentaphosphate nucleotidohydrolase ATP forming (rxn08137_c0), EC 3.6.1.61
   H2O + Bis(5'-adenosyl) pentaphosphate <=> ATP + ADP  (cytosol_0)
   Genes: Pseudomonas_E_qingdaonensis_S29_bc29__testmultiplegenomes.RAST.CDS.5450

225. Methyltransferase (rxn11944_c0), EC 2.1.1.-
   S-Adenosyl-L-methionine + Tetrahydropteroyltri-L-glutamate => S-Adenosyl-homocysteine + H+ + 5-Methyltetrahydropteroyltri-L-glutamate  (cytosol_0)
   Genes: Pseudomonas_E_qingdaonensis_S29_bc29__testmultiplegenomes.RAST.CDS.998 or Pseudomonas_E_qingdaonensis_S29_bc29__testmultiplegenomes.RAST.CDS.3837

226. diacylglycerol kinase (n-C14:1) (rxn08296_c0), EC 2.7.1.107
   ATP + 1,2-Diacyl-sn-glycerol ditetradec-7-enoyl => ADP + 1,2-ditetradec-7-enoyl-sn-glycerol 3-phosphate  (cytosol_0)
   Genes: Pseudomonas_E_qingdaonensis_S29_bc29__testmultiplegenomes.RAST.CDS.3184

227. FMNH2-dependent monooxygenase (sulfoacetate) (rxn08471_c0)
   O2 + FMNH2 + Sulfoacetate => H2O + Glyoxalate + FMN + H+ + Sulfite  (cytosol_0)
   Genes: Pseudomonas_E_qingdaonensis_S29_bc29__testmultiplegenomes.RAST.CDS.3665 or Pseudomonas_E_qingdaonensis_S29_bc29__testmultiplegenomes.RAST.CDS.3668 or Pseudomonas_E_qingdaonensis_S29_bc29__testmultiplegenomes.RAST.CDS.1304 or Pseudomonas_E_qingdaonensis_S29_bc29__testmultiplegenomes.RAST.CDS.4513 or Pseudomonas_E_qingdaonensis_S29_bc29__testmultiplegenomes.RAST.CDS.4512 or Pseudomonas_E_qingdaonensis_S29_bc29__testmultiplegenomes.RAST.CDS.4511

228. 13-methyl-3-oxo-tetra-decanoyl-ACP:NADP+ oxidoreductase (rxn05401_c0), EC 1.1.1.0
   NADPH + H+ + 13-methyl-3-oxo-tetra-decanoyl-ACP <=> NADP + 13-methyl-3-hydroxy-tetra-decanoyl-ACP  (cytosol_0)
   Genes: Pseudomonas_E_qingdaonensis_S29_bc29__testmultiplegenomes.RAST.CDS.5898 or Pseudomonas_E_qingdaonensis_S29_bc29__testmultiplegenomes.RAST.CDS.2145

229. 13-methyl-3-hydroxy-tetra-decanoyl-ACP hydro-lyase (rxn05402_c0), EC 4.2.1.0
   13-methyl-3-hydroxy-tetra-decanoyl-ACP <=> H2O + 13-methyl-trans-tetra-dec-2-enoyl-ACP  (cytosol_0)
   Genes: Pseudomonas_E_qingdaonensis_S29_bc29__testmultiplegenomes.RAST.CDS.2556

230. 13-methyl-trans-tetra-dec-2-enoyl-ACP:NAD+ oxidoreductase (A-specific) (rxn05443_c0), EC 1.3.1.0
   NADH + H+ + 13-methyl-trans-tetra-dec-2-enoyl-ACP => NAD + 13-methyl-tetra-decanoyl-ACP  (cytosol_0)
   Genes: Pseudomonas_E_qingdaonensis_S29_bc29__testmultiplegenomes.RAST.CDS.708

231. ATP L selenomethione S adenosyltransferase (rxn03264_c0), EC 2.5.1.6
   H2O + ATP + Selenomethionine => Phosphate + PPi + H+ + Se-Adenosylselenomethionine  (cytosol_0)
   Genes: Pseudomonas_E_qingdaonensis_S29_bc29__testmultiplegenomes.RAST.CDS.4280 or Pseudomonas_E_qingdaonensis_S29_bc29__testmultiplegenomes.RAST.CDS.4279

232. (S)-Malate:oxygen oxidoreductase (rxn00264_c0), EC 1.1.3.3
   O2 + L-Malate => H2O2 + Oxaloacetate  (cytosol_0)
   Genes: Pseudomonas_E_qingdaonensis_S29_bc29__testmultiplegenomes.RAST.CDS.570 or Pseudomonas_E_qingdaonensis_S29_bc29__testmultiplegenomes.RAST.CDS.2106 or Pseudomonas_E_qingdaonensis_S29_bc29__testmultiplegenomes.RAST.CDS.2105 or Pseudomonas_E_qingdaonensis_S29_bc29__testmultiplegenomes.RAST.CDS.3802

233. 8-methyl-3-oxo-nonanoyl-ACP:NADP+ oxidoreductase (rxn05418_c0), EC 1.1.1.0
   NADPH + H+ + 8-methyl-3-oxo-nonanoyl-ACP <=> NADP + 8-methyl-3-hydroxy-nonanoyl-ACP  (cytosol_0)
   Genes: Pseudomonas_E_qingdaonensis_S29_bc29__testmultiplegenomes.RAST.CDS.5898 or Pseudomonas_E_qingdaonensis_S29_bc29__testmultiplegenomes.RAST.CDS.2145

234. NAD kinase (dTTP) (rxn10060_c0), EC 2.7.1.23
   NAD + TTP => NADP + H+ + dTDP  (cytosol_0)
   Genes: Pseudomonas_E_qingdaonensis_S29_bc29__testmultiplegenomes.RAST.CDS.494 or Pseudomonas_E_qingdaonensis_S29_bc29__testmultiplegenomes.RAST.CDS.495

235. palmitoyl-lipoteichoic acid synthesis (n=24), linked, N-acetylglucosamine substituted (rxn10307_c0), EC 2.7.8.-
   24 UDP-N-acetylglucosamine + Palmitoyllipoteichoic acid (n=24), linked, unsubstituted <=> 24 UDP + Palmitoyllipoteichoic acid (n=24), linked, N-acetyl-D-glucosamine  (cytosol_0)
   Genes: Pseudomonas_E_qingdaonensis_S29_bc29__testmultiplegenomes.RAST.CDS.3902

236. methionyl aminopeptidase (rxn12638_c0)
   H2O + gly-pro-L => Glycine + L-Proline  (cytosol_0)
   Genes: (Pseudomonas_E_qingdaonensis_S29_bc29__testmultiplegenomes.RAST.CDS.219 or Pseudomonas_E_qingdaonensis_S29_bc29__testmultiplegenomes.RAST.CDS.3305) or (Pseudomonas_E_qingdaonensis_S29_bc29__testmultiplegenomes.RAST.CDS.500 or Pseudomonas_E_qingdaonensis_S29_bc29__testmultiplegenomes.RAST.CDS.501) or Pseudomonas_E_qingdaonensis_S29_bc29__testmultiplegenomes.RAST.CDS.3501

237. proline oxidase (rxn13741_c0), EC 1.5.1.2
   L-Proline + Ubiquinone-8 => H+ + 1-Pyrroline-5-carboxylate + Ubiquinol-8  (cytosol_0)
   Genes: Pseudomonas_E_qingdaonensis_S29_bc29__testmultiplegenomes.RAST.CDS.4250 or Pseudomonas_E_qingdaonensis_S29_bc29__testmultiplegenomes.RAST.CDS.4252 or Pseudomonas_E_qingdaonensis_S29_bc29__testmultiplegenomes.RAST.CDS.4251 or Pseudomonas_E_qingdaonensis_S29_bc29__testmultiplegenomes.RAST.CDS.4253

238. (S)-2-methylbutanoyl-CoA:oxygen 2,3-oxidoreductase (rxn02268_c0), EC 1.3.99.2
   O2 + 2 2-Methylbutyryl-CoA => 2 H2O + 2 Tiglyl-CoA  (cytosol_0)
   Genes: Pseudomonas_E_qingdaonensis_S29_bc29__testmultiplegenomes.RAST.CDS.394 or Pseudomonas_E_qingdaonensis_S29_bc29__testmultiplegenomes.RAST.CDS.5968

239. FACOAL150(anteiso) (rxn05248_c0), EC 6.2.1.3
   ATP + CoA + fa4 => PPi + AMP + fa4coa  (cytosol_0)
   Genes: Pseudomonas_E_qingdaonensis_S29_bc29__testmultiplegenomes.RAST.CDS.2099 or Pseudomonas_E_qingdaonensis_S29_bc29__testmultiplegenomes.RAST.CDS.2098 or Pseudomonas_E_qingdaonensis_S29_bc29__testmultiplegenomes.RAST.CDS.3021 or Pseudomonas_E_qingdaonensis_S29_bc29__testmultiplegenomes.RAST.CDS.1184 or Pseudomonas_E_qingdaonensis_S29_bc29__testmultiplegenomes.RAST.CDS.3019 or Pseudomonas_E_qingdaonensis_S29_bc29__testmultiplegenomes.RAST.CDS.3020

240. 3-hydroxyacyl-[acyl-carrier-protein] dehydratase (n-C4:0) (rxn07981_c0), EC 4.2.1.58
   (R)-3-Hydroxyacyl-[acyl-carrier protein] <=> H2O + But-2-enoyl-[acyl-carrier protein]  (cytosol_0)
   Genes: Pseudomonas_E_qingdaonensis_S29_bc29__testmultiplegenomes.RAST.CDS.2556

241. anteisopentadecanoyl-lipoteichoic acid synthesis (n=24), linked, N-acetylglucosamine substituted (rxn10314_c0), EC 2.7.8.-
   24 UDP-N-acetylglucosamine + Anteisopentadecanoyllipoteichoic acid (n=24), linked, unsubstituted <=> 24 UDP + Anteisopentadecanoyllipoteichoic acid (n=24), linked, N-acetyl-D-glucosamine  (cytosol_0)
   Genes: Pseudomonas_E_qingdaonensis_S29_bc29__testmultiplegenomes.RAST.CDS.3902

242. diacylglycerol kinase (n-C16:0) (rxn08297_c0), EC 2.7.1.107
   ATP + 1,2-Diacyl-sn-glycerol dihexadecanoyl => ADP + 1,2-dihexadecanoyl-sn-glycerol 3-phosphate  (cytosol_0)
   Genes: Pseudomonas_E_qingdaonensis_S29_bc29__testmultiplegenomes.RAST.CDS.3184

243. 14-methyl-trans-pentadec-2-enoyl-ACP:NAD+ oxidoreductase (A-specific) (rxn05450_c0), EC 1.3.1.0
   NADH + H+ + 14-methyl-trans-pentadec-2-enoyl-ACP => NAD + 14-methyl-pentadecanoyl-ACP  (cytosol_0)
   Genes: Pseudomonas_E_qingdaonensis_S29_bc29__testmultiplegenomes.RAST.CDS.708

244. 4-methyl-3-oxo-pentanoyl-ACP:NADP+ oxidoreductase (rxn05410_c0), EC 1.1.1.0
   NADPH + H+ + 4-methyl-3-oxo-pentanoyl-ACP <=> NADP + 4-methyl-3-hydroxy-pentanoyl-ACP  (cytosol_0)
   Genes: Pseudomonas_E_qingdaonensis_S29_bc29__testmultiplegenomes.RAST.CDS.2145 or Pseudomonas_E_qingdaonensis_S29_bc29__testmultiplegenomes.RAST.CDS.5898

245. 10-methyl-3-oxo-undecanoyl-ACP:NADP+ oxidoreductase (rxn05422_c0), EC 1.1.1.0
   NADPH + H+ + 10-methyl-3-oxo-undecanoyl-ACP <=> NADP + 10-methyl-3-hydroxy-undecanoyl-ACP  (cytosol_0)
   Genes: Pseudomonas_E_qingdaonensis_S29_bc29__testmultiplegenomes.RAST.CDS.2145 or Pseudomonas_E_qingdaonensis_S29_bc29__testmultiplegenomes.RAST.CDS.5898

246. 5-methyl-3-oxo-hexanoyl-ACP:NADP+ oxidoreductase (rxn05385_c0), EC 1.1.1.0
   NADPH + H+ + 5-methyl-3-oxo-hexanoyl-ACP <=> NADP + 5-methyl-3-hydroxy-hexanoyl-ACP  (cytosol_0)
   Genes: Pseudomonas_E_qingdaonensis_S29_bc29__testmultiplegenomes.RAST.CDS.5898 or Pseudomonas_E_qingdaonensis_S29_bc29__testmultiplegenomes.RAST.CDS.2145

247. 5-methyl-3-hydroxy-hexanoyl-ACP hydro-lyase (rxn05386_c0), EC 4.2.1.0
   5-methyl-3-hydroxy-hexanoyl-ACP <=> H2O + 5-methyl-trans-hex-2-enoyl-ACP  (cytosol_0)
   Genes: Pseudomonas_E_qingdaonensis_S29_bc29__testmultiplegenomes.RAST.CDS.3290 or Pseudomonas_E_qingdaonensis_S29_bc29__testmultiplegenomes.RAST.CDS.2556

248. 5-methyl-trans-hex-2-enoyl-ACP:NAD+ oxidoreductase (A-specific) (rxn05439_c0), EC 1.3.1.0
   NADH + H+ + 5-methyl-trans-hex-2-enoyl-ACP => NAD + 5-methyl-hexanoyl-ACP  (cytosol_0)
   Genes: Pseudomonas_E_qingdaonensis_S29_bc29__testmultiplegenomes.RAST.CDS.708

249. Undecaprenyl-diphospho-N-acetylmuramoyl-(N-acetylglucosamine)- (rxn03406_c0), EC 6.3.1.2
   ATP + NH3 + Undecaprenyl-diphospho-N-acetylmuramoyl-(N-acetylglucosamine)-L-alanyl-D-glutamyl-L-lysyl-D-alanyl-D-alanine => ADP + Phosphate + H+ + Undecaprenyl-diphospho-N-acetylmuramoyl-(N-acetylglucosamine)-L-alanyl-D-glutaminyl-L-lysyl-D-alanyl-D-alanine  (cytosol_0)
   Genes: Pseudomonas_E_qingdaonensis_S29_bc29__testmultiplegenomes.RAST.CDS.4378

250. 10-methyl-trans-undec-2-enoyl-ACP:NAD+ oxidoreductase (A-specific) (rxn05448_c0), EC 1.3.1.0
   NADH + H+ + 10-methyl-trans-undec-2-enoyl-ACP => NAD + 10-methyl-undecanoyl-ACP  (cytosol_0)
   Genes: Pseudomonas_E_qingdaonensis_S29_bc29__testmultiplegenomes.RAST.CDS.708

251. 6-methyl-trans-hept-2-enoyl-ACP:NAD+ oxidoreductase (A-specific) (rxn05446_c0), EC 1.3.1.0
   NADH + H+ + 6-methyl-trans-hept-2-enoyl-ACP => NAD + 6-methyl-heptanoyl-ACP  (cytosol_0)
   Genes: Pseudomonas_E_qingdaonensis_S29_bc29__testmultiplegenomes.RAST.CDS.708

252. guanylate kinase (GMP:dATP) (rxn09562_c0)
   H+ + dATP + GMP <=> GDP + dADP  (cytosol_0)
   Genes: Pseudomonas_E_qingdaonensis_S29_bc29__testmultiplegenomes.RAST.CDS.5002

253. RNA transcription (rxn13784_c0)
   => RNA transcription  (cytosol_0)
   Genes: (Pseudomonas_E_qingdaonensis_S29_bc29__testmultiplegenomes.RAST.CDS.5507 or Pseudomonas_E_qingdaonensis_S29_bc29__testmultiplegenomes.RAST.CDS.5508 or Pseudomonas_E_qingdaonensis_S29_bc29__testmultiplegenomes.RAST.CDS.5511 or Pseudomonas_E_qingdaonensis_S29_bc29__testmultiplegenomes.RAST.CDS.5510 or Pseudomonas_E_qingdaonensis_S29_bc29__testmultiplegenomes.RAST.CDS.5509 or Pseudomonas_E_qingdaonensis_S29_bc29__testmultiplegenomes.RAST.CDS.5512) and Pseudomonas_E_qingdaonensis_S29_bc29__testmultiplegenomes.RAST.CDS.5795 and Pseudomonas_E_qingdaonensis_S29_bc29__testmultiplegenomes.RAST.CDS.4833 and Pseudomonas_E_qingdaonensis_S29_bc29__testmultiplegenomes.RAST.CDS.264 and (Pseudomonas_E_qingdaonensis_S29_bc29__testmultiplegenomes.RAST.CDS.6684 or Pseudomonas_E_qingdaonensis_S29_bc29__testmultiplegenomes.RAST.CDS.5429 or Pseudomonas_E_qingdaonensis_S29_bc29__testmultiplegenomes.RAST.CDS.5430) and Pseudomonas_E_qingdaonensis_S29_bc29__testmultiplegenomes.RAST.CDS.5545 and (Pseudomonas_E_qingdaonensis_S29_bc29__testmultiplegenomes.RAST.CDS.6238 or Pseudomonas_E_qingdaonensis_S29_bc29__testmultiplegenomes.RAST.CDS.6237) and (Pseudomonas_E_qingdaonensis_S29_bc29__testmultiplegenomes.RAST.CDS.5509 or Pseudomonas_E_qingdaonensis_S29_bc29__testmultiplegenomes.RAST.CDS.5510 or Pseudomonas_E_qingdaonensis_S29_bc29__testmultiplegenomes.RAST.CDS.5512 or Pseudomonas_E_qingdaonensis_S29_bc29__testmultiplegenomes.RAST.CDS.5511 or Pseudomonas_E_qingdaonensis_S29_bc29__testmultiplegenomes.RAST.CDS.5508 or Pseudomonas_E_qingdaonensis_S29_bc29__testmultiplegenomes.RAST.CDS.5507)

254. 3-hydroxyacyl-[acyl-carrier-protein] dehydratase (n-C12:1) (rxn07976_c0), EC 4.2.1.61
   (R)-3-hydroxy-cis-dodec-5-enoyl-[acyl-carrier protein] <=> H2O + trans-3-cis-5-dodecenoyl-[acyl-carrier protein]  (cytosol_0)
   Genes: Pseudomonas_E_qingdaonensis_S29_bc29__testmultiplegenomes.RAST.CDS.2556 or Pseudomonas_E_qingdaonensis_S29_bc29__testmultiplegenomes.RAST.CDS.3290

255. murein D,D-carboxypeptidase (murein5p4p) (periplasm) (rxn08893_c0), EC 3.4.16.4
   H2O + two linked disacharide pentapeptide and tetrapeptide murein units (uncrosslinked, middle of chain) <=> D-Alanine + two linked disacharide tetrapeptide murein units (uncrosslinked, middle of chain)  (cytosol_0)
   Genes: Pseudomonas_E_qingdaonensis_S29_bc29__testmultiplegenomes.RAST.CDS.5676 or Pseudomonas_E_qingdaonensis_S29_bc29__testmultiplegenomes.RAST.CDS.1466 or Pseudomonas_E_qingdaonensis_S29_bc29__testmultiplegenomes.RAST.CDS.541

256. murein D,D-carboxypeptidase (murein5px4p) (periplasm) (rxn08890_c0), EC 3.4.16.4
   H2O + two disacharide linked murein units, pentapeptide crosslinked tetrapeptide (A2pm->D-ala) (middle of chain) <=> D-Alanine + two disacharide linked murein units, tetrapeptide corsslinked tetrapeptide (A2pm->D-ala) (middle of chain)  (cytosol_0)
   Genes: Pseudomonas_E_qingdaonensis_S29_bc29__testmultiplegenomes.RAST.CDS.541 or Pseudomonas_E_qingdaonensis_S29_bc29__testmultiplegenomes.RAST.CDS.5676 or Pseudomonas_E_qingdaonensis_S29_bc29__testmultiplegenomes.RAST.CDS.1466

257. 3-hydroxyacyl-[acyl-carrier-protein] dehydratase (n-C18:1) (rxn07980_c0), EC 4.2.1.61
   (R)-3-hydroxy-cis-vacc-11-enoyl-[acyl-carrier protein] <=> H2O + trans-3-cis-11-vacceoyl-[acyl-carrier protein]  (cytosol_0)
   Genes: Pseudomonas_E_qingdaonensis_S29_bc29__testmultiplegenomes.RAST.CDS.2556

258. Ferrocytochrome-c:oxygen oxidoreductase (rxn00058_c0), EC 1.7.2.1, 1.9.3.1
   O2 + 4 H+ + 4 Cytochrome c2+ => 2 H2O + 4 Cytochrome c3+  (cytosol_0)
   Genes: Pseudomonas_E_qingdaonensis_S29_bc29__testmultiplegenomes.RAST.CDS.4689 or Pseudomonas_E_qingdaonensis_S29_bc29__testmultiplegenomes.RAST.CDS.4686 or Pseudomonas_E_qingdaonensis_S29_bc29__testmultiplegenomes.RAST.CDS.2678 or Pseudomonas_E_qingdaonensis_S29_bc29__testmultiplegenomes.RAST.CDS.4688

259. Ferrocytochrome-c:hydrogen-peroxide oxidoreductase (rxn00014_c0), EC 1.11.1.5
   H2O2 + 2 H+ + 2 Cytochrome c2+ <=> 2 H2O + 2 Cytochrome c3+  (cytosol_0)
   Genes: Pseudomonas_E_qingdaonensis_S29_bc29__testmultiplegenomes.RAST.CDS.5620

260. 7-methyl-3-oxo-octanoyl-ACP:NADP+ oxidoreductase (rxn05389_c0), EC 1.1.1.0
   NADPH + H+ + 7-methyl-3-oxo-octanoyl-ACP <=> NADP + 7-methyl-3-hydroxy-octanoyl-ACP  (cytosol_0)
   Genes: Pseudomonas_E_qingdaonensis_S29_bc29__testmultiplegenomes.RAST.CDS.2145 or Pseudomonas_E_qingdaonensis_S29_bc29__testmultiplegenomes.RAST.CDS.5898

261. 7-methyl-3-hydroxy-octanoyl-ACP hydro-lyase (rxn05390_c0), EC 4.2.1.0
   7-methyl-3-hydroxy-octanoyl-ACP <=> H2O + 7-methyl-trans-oct-2-enoyl-ACP  (cytosol_0)
   Genes: Pseudomonas_E_qingdaonensis_S29_bc29__testmultiplegenomes.RAST.CDS.3290 or Pseudomonas_E_qingdaonensis_S29_bc29__testmultiplegenomes.RAST.CDS.2556

262. 7-methyl-trans-oct-2-enoyl-ACP:NAD+ oxidoreductase (A-specific) (rxn05440_c0), EC 1.3.1.0
   NADH + H+ + 7-methyl-trans-oct-2-enoyl-ACP => NAD + 7-methyl-octanoyl-ACP  (cytosol_0)
   Genes: Pseudomonas_E_qingdaonensis_S29_bc29__testmultiplegenomes.RAST.CDS.708

263. Acetyl-CoA:maltose O-acetyltransferase (rxn01133_c0), EC 2.3.1.79
   Acetyl-CoA + Maltose => CoA + Acetyl-maltose  (cytosol_0)
   Genes: Pseudomonas_E_qingdaonensis_S29_bc29__testmultiplegenomes.RAST.CDS.5176

264. aminopeptidase (rxn12643_c0), EC 3.4.13.18
   H2O + Ala-Leu => L-Alanine + L-Leucine  (cytosol_0)
   Genes: (Pseudomonas_E_qingdaonensis_S29_bc29__testmultiplegenomes.RAST.CDS.219 or Pseudomonas_E_qingdaonensis_S29_bc29__testmultiplegenomes.RAST.CDS.3305) or (Pseudomonas_E_qingdaonensis_S29_bc29__testmultiplegenomes.RAST.CDS.501 or Pseudomonas_E_qingdaonensis_S29_bc29__testmultiplegenomes.RAST.CDS.500) or Pseudomonas_E_qingdaonensis_S29_bc29__testmultiplegenomes.RAST.CDS.3501

265. GTP GTP guanylyltransferase (rxn07846_c0), EC 2.7.7.65
   2 GTP => 2 PPi + 2 H+ + cdiGMP  (cytosol_0)
   Genes: Pseudomonas_E_qingdaonensis_S29_bc29__testmultiplegenomes.RAST.CDS.1780

266. FACOAL170(anteiso) (rxn05251_c0), EC 6.2.1.3
   ATP + CoA + fa12 => PPi + AMP + fa12coa  (cytosol_0)
   Genes: Pseudomonas_E_qingdaonensis_S29_bc29__testmultiplegenomes.RAST.CDS.2099 or Pseudomonas_E_qingdaonensis_S29_bc29__testmultiplegenomes.RAST.CDS.2098 or Pseudomonas_E_qingdaonensis_S29_bc29__testmultiplegenomes.RAST.CDS.3021 or Pseudomonas_E_qingdaonensis_S29_bc29__testmultiplegenomes.RAST.CDS.1184 or Pseudomonas_E_qingdaonensis_S29_bc29__testmultiplegenomes.RAST.CDS.3019 or Pseudomonas_E_qingdaonensis_S29_bc29__testmultiplegenomes.RAST.CDS.3020

267. Protein biosynthesis (rxn13782_c0)
   => Protein biosynthesis  (cytosol_0)
   Genes: (Pseudomonas_E_qingdaonensis_S29_bc29__testmultiplegenomes.RAST.CDS.5544 and Pseudomonas_E_qingdaonensis_S29_bc29__testmultiplegenomes.RAST.CDS.5529 and Pseudomonas_E_qingdaonensis_S29_bc29__testmultiplegenomes.RAST.CDS.4166 and Pseudomonas_E_qingdaonensis_S29_bc29__testmultiplegenomes.RAST.CDS.5530 and Pseudomonas_E_qingdaonensis_S29_bc29__testmultiplegenomes.RAST.CDS.3554 and (Pseudomonas_E_qingdaonensis_S29_bc29__testmultiplegenomes.RAST.CDS.24 or Pseudomonas_E_qingdaonensis_S29_bc29__testmultiplegenomes.RAST.CDS.23) and Pseudomonas_E_qingdaonensis_S29_bc29__testmultiplegenomes.RAST.CDS.416 and Pseudomonas_E_qingdaonensis_S29_bc29__testmultiplegenomes.RAST.CDS.5535 and (Pseudomonas_E_qingdaonensis_S29_bc29__testmultiplegenomes.RAST.CDS.5857 or Pseudomonas_E_qingdaonensis_S29_bc29__testmultiplegenomes.RAST.CDS.5855 or Pseudomonas_E_qingdaonensis_S29_bc29__testmultiplegenomes.RAST.CDS.5856) and (Pseudomonas_E_qingdaonensis_S29_bc29__testmultiplegenomes.RAST.CDS.954 or Pseudomonas_E_qingdaonensis_S29_bc29__testmultiplegenomes.RAST.CDS.953) and Pseudomonas_E_qingdaonensis_S29_bc29__testmultiplegenomes.RAST.CDS.440 and Pseudomonas_E_qingdaonensis_S29_bc29__testmultiplegenomes.RAST.CDS.3116 and Pseudomonas_E_qingdaonensis_S29_bc29__testmultiplegenomes.RAST.CDS.5515 and Pseudomonas_E_qingdaonensis_S29_bc29__testmultiplegenomes.RAST.CDS.3389 and Pseudomonas_E_qingdaonensis_S29_bc29__testmultiplegenomes.RAST.CDS.5265 and Pseudomonas_E_qingdaonensis_S29_bc29__testmultiplegenomes.RAST.CDS.5022 and (Pseudomonas_E_qingdaonensis_S29_bc29__testmultiplegenomes.RAST.CDS.4730 or Pseudomonas_E_qingdaonensis_S29_bc29__testmultiplegenomes.RAST.CDS.4729) and Pseudomonas_E_qingdaonensis_S29_bc29__testmultiplegenomes.RAST.CDS.5021 and Pseudomonas_E_qingdaonensis_S29_bc29__testmultiplegenomes.RAST.CDS.5520 and Pseudomonas_E_qingdaonensis_S29_bc29__testmultiplegenomes.RAST.CDS.753 and Pseudomonas_E_qingdaonensis_S29_bc29__testmultiplegenomes.RAST.CDS.756 and Pseudomonas_E_qingdaonensis_S29_bc29__testmultiplegenomes.RAST.CDS.754 and Pseudomonas_E_qingdaonensis_S29_bc29__testmultiplegenomes.RAST.CDS.4832 and Pseudomonas_E_qingdaonensis_S29_bc29__testmultiplegenomes.RAST.CDS.5527 and Pseudomonas_E_qingdaonensis_S29_bc29__testmultiplegenomes.RAST.CDS.5852 and Pseudomonas_E_qingdaonensis_S29_bc29__testmultiplegenomes.RAST.CDS.5519 and Pseudomonas_E_qingdaonensis_S29_bc29__testmultiplegenomes.RAST.CDS.5524 and Pseudomonas_E_qingdaonensis_S29_bc29__testmultiplegenomes.RAST.CDS.5800 and Pseudomonas_E_qingdaonensis_S29_bc29__testmultiplegenomes.RAST.CDS.5533 and Pseudomonas_E_qingdaonensis_S29_bc29__testmultiplegenomes.RAST.CDS.5532 and Pseudomonas_E_qingdaonensis_S29_bc29__testmultiplegenomes.RAST.CDS.4167 and Pseudomonas_E_qingdaonensis_S29_bc29__testmultiplegenomes.RAST.CDS.5526 and Pseudomonas_E_qingdaonensis_S29_bc29__testmultiplegenomes.RAST.CDS.6027 and Pseudomonas_E_qingdaonensis_S29_bc29__testmultiplegenomes.RAST.CDS.5546 and Pseudomonas_E_qingdaonensis_S29_bc29__testmultiplegenomes.RAST.CDS.3556 and Pseudomonas_E_qingdaonensis_S29_bc29__testmultiplegenomes.RAST.CDS.4738 and (Pseudomonas_E_qingdaonensis_S29_bc29__testmultiplegenomes.RAST.CDS.4741 or Pseudomonas_E_qingdaonensis_S29_bc29__testmultiplegenomes.RAST.CDS.4740 or Pseudomonas_E_qingdaonensis_S29_bc29__testmultiplegenomes.RAST.CDS.4739) and Pseudomonas_E_qingdaonensis_S29_bc29__testmultiplegenomes.RAST.CDS.5542 and Pseudomonas_E_qingdaonensis_S29_bc29__testmultiplegenomes.RAST.CDS.5528 and Pseudomonas_E_qingdaonensis_S29_bc29__testmultiplegenomes.RAST.CDS.5543 and Pseudomonas_E_qingdaonensis_S29_bc29__testmultiplegenomes.RAST.CDS.3504 and Pseudomonas_E_qingdaonensis_S29_bc29__testmultiplegenomes.RAST.CDS.3351 and (Pseudomonas_E_qingdaonensis_S29_bc29__testmultiplegenomes.RAST.CDS.5514 or Pseudomonas_E_qingdaonensis_S29_bc29__testmultiplegenomes.RAST.CDS.5513) and Pseudomonas_E_qingdaonensis_S29_bc29__testmultiplegenomes.RAST.CDS.751 and Pseudomonas_E_qingdaonensis_S29_bc29__testmultiplegenomes.RAST.CDS.3304 and Pseudomonas_E_qingdaonensis_S29_bc29__testmultiplegenomes.RAST.CDS.5525 and Pseudomonas_E_qingdaonensis_S29_bc29__testmultiplegenomes.RAST.CDS.5531 and (Pseudomonas_E_qingdaonensis_S29_bc29__testmultiplegenomes.RAST.CDS.2913 or Pseudomonas_E_qingdaonensis_S29_bc29__testmultiplegenomes.RAST.CDS.2915 or Pseudomonas_E_qingdaonensis_S29_bc29__testmultiplegenomes.RAST.CDS.2914 or Pseudomonas_E_qingdaonensis_S29_bc29__testmultiplegenomes.RAST.CDS.2916) and (Pseudomonas_E_qingdaonensis_S29_bc29__testmultiplegenomes.RAST.CDS.3606 or Pseudomonas_E_qingdaonensis_S29_bc29__testmultiplegenomes.RAST.CDS.3607) and Pseudomonas_E_qingdaonensis_S29_bc29__testmultiplegenomes.RAST.CDS.3385 and Pseudomonas_E_qingdaonensis_S29_bc29__testmultiplegenomes.RAST.CDS.5536 and Pseudomonas_E_qingdaonensis_S29_bc29__testmultiplegenomes.RAST.CDS.5522 and (Pseudomonas_E_qingdaonensis_S29_bc29__testmultiplegenomes.RAST.CDS.6022 or Pseudomonas_E_qingdaonensis_S29_bc29__testmultiplegenomes.RAST.CDS.6023) and Pseudomonas_E_qingdaonensis_S29_bc29__testmultiplegenomes.RAST.CDS.5262 and Pseudomonas_E_qingdaonensis_S29_bc29__testmultiplegenomes.RAST.CDS.5505 and Pseudomonas_E_qingdaonensis_S29_bc29__testmultiplegenomes.RAST.CDS.3879 and Pseudomonas_E_qingdaonensis_S29_bc29__testmultiplegenomes.RAST.CDS.4164 and Pseudomonas_E_qingdaonensis_S29_bc29__testmultiplegenomes.RAST.CDS.5523 and Pseudomonas_E_qingdaonensis_S29_bc29__testmultiplegenomes.RAST.CDS.755 and (Pseudomonas_E_qingdaonensis_S29_bc29__testmultiplegenomes.RAST.CDS.5494 or Pseudomonas_E_qingdaonensis_S29_bc29__testmultiplegenomes.RAST.CDS.5495) and Pseudomonas_E_qingdaonensis_S29_bc29__testmultiplegenomes.RAST.CDS.5521 and Pseudomonas_E_qingdaonensis_S29_bc29__testmultiplegenomes.RAST.CDS.3880 and (Pseudomonas_E_qingdaonensis_S29_bc29__testmultiplegenomes.RAST.CDS.3555 or Pseudomonas_E_qingdaonensis_S29_bc29__testmultiplegenomes.RAST.CDS.3844) and (Pseudomonas_E_qingdaonensis_S29_bc29__testmultiplegenomes.RAST.CDS.5537 or Pseudomonas_E_qingdaonensis_S29_bc29__testmultiplegenomes.RAST.CDS.5538) and Pseudomonas_E_qingdaonensis_S29_bc29__testmultiplegenomes.RAST.CDS.5433 and Pseudomonas_E_qingdaonensis_S29_bc29__testmultiplegenomes.RAST.CDS.5534 and Pseudomonas_E_qingdaonensis_S29_bc29__testmultiplegenomes.RAST.CDS.6028 and Pseudomonas_E_qingdaonensis_S29_bc29__testmultiplegenomes.RAST.CDS.2469 and (Pseudomonas_E_qingdaonensis_S29_bc29__testmultiplegenomes.RAST.CDS.5687 or Pseudomonas_E_qingdaonensis_S29_bc29__testmultiplegenomes.RAST.CDS.5686) and Pseudomonas_E_qingdaonensis_S29_bc29__testmultiplegenomes.RAST.CDS.5504 and Pseudomonas_E_qingdaonensis_S29_bc29__testmultiplegenomes.RAST.CDS.5539) or Pseudomonas_E_qingdaonensis_S29_bc29__testmultiplegenomes.RAST.CDS.3281 or Pseudomonas_E_qingdaonensis_S29_bc29__testmultiplegenomes.RAST.CDS.3832 or Pseudomonas_E_qingdaonensis_S29_bc29__testmultiplegenomes.RAST.CDS.5503 or Pseudomonas_E_qingdaonensis_S29_bc29__testmultiplegenomes.RAST.CDS.5506

268. fatty-acid-CoA thioesterase (tetradecenoate) (rxn08442_c0)
   H2O + Tetradecenoyl-CoA => CoA + 2 H+ + tetradecenoate  (cytosol_0)
   Genes: Pseudomonas_E_qingdaonensis_S29_bc29__testmultiplegenomes.RAST.CDS.5733

269. 14-methyl-3-oxo-pentadecanoyl-ACP:NADP+ oxidoreductase (rxn05430_c0), EC 1.1.1.0
   NADPH + H+ + 14-methyl-3-oxo-pentadecanoyl-ACP <=> NADP + 14-methyl-3-hydroxy-pentadecanoyl-ACP  (cytosol_0)
   Genes: Pseudomonas_E_qingdaonensis_S29_bc29__testmultiplegenomes.RAST.CDS.5898 or Pseudomonas_E_qingdaonensis_S29_bc29__testmultiplegenomes.RAST.CDS.2145

270. 3-hydroxyacyl-[acyl-carrier-protein] dehydratase (n-C16:1) (rxn07978_c0), EC 4.2.1.61
   (R)-3-hydroxy-cis-palm-9-eoyl-[acyl-carrier protein] <=> H2O + trans-3-cis-9-palmitoleoyl-[acyl-carrier protein]  (cytosol_0)
   Genes: Pseudomonas_E_qingdaonensis_S29_bc29__testmultiplegenomes.RAST.CDS.2556

271. polyphosphate kinase (rxn09176_c0), EC 2.7.4.1
   ATP + Phosphate <=> ADP + PPi  (cytosol_0)
   Genes: Pseudomonas_E_qingdaonensis_S29_bc29__testmultiplegenomes.RAST.CDS.5119 or Pseudomonas_E_qingdaonensis_S29_bc29__testmultiplegenomes.RAST.CDS.5120